Organism: Mus musculus
Category: Metabolic

Reactions:
1. NADH + Dihydroxyacetone phosphate + Hydrogen Ion => NAD + Glycerol 3-phosphate; catalyst: Glycerol-3-phosphate dehydrogenase [NAD(+)], cytoplasmic (Gpd1)
2. Oleoyl-CoA + Glycerol 3-phosphate => Coenzyme A + LPA(18:1(9Z)/0:0); catalyst: Glycerol-3-phosphate acyltransferase 1, mitochondrial (Gpam)
3. Transport: LPA(18:1(9Z)/0:0) [Mitochondrial Outer Membrane] => LPA(18:1(9Z)/0:0) [Endoplasmic Reticulum Membrane]
4. LPA(18:1(9Z)/0:0) + Erucoyl-CoA => Coenzyme A + PA(18:1(9Z)/22:1(13Z)); catalyst: 1-acyl-sn-glycerol-3-phosphate acyltransferase beta (Agpat2)
5. Water + PA(18:1(9Z)/22:1(13Z)) => DG(18:1(9Z)/22:1(13Z)/0:0) + Phosphate; catalyst: Phosphatidate phosphatase LPIN1 (Lpin1)
6. DG(18:1(9Z)/22:1(13Z)/0:0) + Adrenoyl-CoA => Coenzyme A + TG(18:1(9Z)/22:1(13Z)/22:4(7Z,10Z,13Z,16Z)); catalyst: Diacylglycerol O-acyltransferase 1 (Dgat1)

Linked pathways:
Glycolysis via Dihydroxyacetone phosphate

Proteins:
Diacylglycerol O-acyltransferase 1 (Dgat1, Q9Z2A7); Glycerol-3-phosphate acyltransferase 1, mitochondrial (Gpam, Q61586); Phosphatidate phosphatase LPIN1 (Lpin1, Q91ZP3); 1-acyl-sn-glycerol-3-phosphate acyltransferase beta (Agpat2, Q8K3K7); Glycerol-3-phosphate dehydrogenase [NAD(+)], cytoplasmic (Gpd1, P13707)

Metabolites:
Adrenoyl-CoA; Coenzyme A; DG(18:1(9Z)/22:1(13Z)/0:0); Dihydroxyacetone phosphate; Erucoyl-CoA; Glycerol 3-phosphate; Hydrogen Ion; LPA(18:1(9Z)/0:0); NAD; NADH; Oleoyl-CoA; PA(18:1(9Z)/22:1(13Z)); Phosphate; TG(18:1(9Z)/22:1(13Z)/22:4(7Z,10Z,13Z,16Z)); Water

Summary:
A triglyceride (TG, triacylglycerol, TAG, or triacylglyceride) is an ester derived from glycerol and three fatty acids. Triglycerides are the main constituents of body fat in humans and other animals, as well as vegetable fat. They are also present in the blood to enable the bidirectional transference of adipose fat and blood glucose from the liver, and are a major component of human skin oils (Wikipedia). De novo biosynthesis of triglycerides is also known as the phosphatidic acid pathway, and it is mainly associated with the liver and adipose tissue. All membrane-localized enzymes are coloured dark green in the image. First, dihydroxyacetone phosphate (or glycerone phosphate) from glycolysis is used by the cytosolic enzyme glycerol-3-phosphate dehydrogenase [NAD(+)] to synthesize sn-glycerol 3-phosphate. Second, the mitochondrial outer membrane enzyme glycerol-3-phosphate acyltransferase esterifies an acyl-group to the sn-1 position of sn-glycerol 3-phosphate to form 1-acyl-sn-glycerol 3-phosphate (lysophosphatidic acid or LPA). The next three steps are localized to the endoplasmic reticulum membrane. The enzyme 1-acyl-sn-glycerol-3-phosphate acyltransferase converts LPA into phosphatidic acid (1,2-diacyl-sn-glycerol 3-phosphate) by esterifying an acyl-group to the sn-2 position of the glycerol backbone. Next, magnesium-dependent phosphatidate phosphatase catalyzes the conversion of phosphatidic acid into diacylglycerol. Last, the enzyme diacylglycerol O-acyltransferase synthesizes triacylglycerol from diacylglycerol and a fatty acyl-CoA.

Pathway: De Novo Triacylglycerol Biosynthesis TG(18:1(9Z)/22:1(13Z)/22:4(7Z,10Z,13Z,16Z)) (SMP0066592, PW067602)